# Chloroalkane and chloroalkene degradation - Escherichia coli O83:H1 NRG 857C (AIEC)
KEGG pathway eln00625
Organism: Escherichia coli O83:H1 NRG 857C (AIEC) (Prokaryotes > Bacteria > Enterobacteria > Escherichia)
Genes are placed on KEGG's reference pathway by orthology. The organism may not use every step.
Class: Metabolism > Xenobiotics biodegradation and metabolism

[Reactions]
trans-3-Chloro-2-propene-1-ol => trans-3-Chloroallyl aldehyde. trans-3-Chloro-2-propene-1-ol + NAD+ <=> trans-3-Chloroallyl aldehyde + NADH + H+ (R05233, EC 1.1.1.1). Catalysed by S-(hydroxymethyl)glutathione dehydrogenase / alcohol dehydrogenase: NRG857_01685; acetaldehyde dehydrogenase / alcohol dehydrogenase: NRG857_06370; alcohol dehydrogenase, propanol-preferring: NRG857_07330; alcohol dehydrogenase: NRG857_17860.
cis-3-Chloro-2-propene-1-ol => cis-3-Chloroallyl aldehyde. cis-3-Chloro-2-propene-1-ol + NAD+ <=> cis-3-Chloroallyl aldehyde + NADH + H+ (R05234, EC 1.1.1.1). Catalysed by S-(hydroxymethyl)glutathione dehydrogenase / alcohol dehydrogenase: NRG857_01685; acetaldehyde dehydrogenase / alcohol dehydrogenase: NRG857_06370; alcohol dehydrogenase, propanol-preferring: NRG857_07330; alcohol dehydrogenase: NRG857_17860.
